Murein Biosynthesis in an organism or community that the file does not name
Subsystem of Mergem of iABA974 (mergem v1.1.0) (AzizBenA/iABA974_SoF1_GEM), a genome-scale metabolic model of an organism or community that the file does not name. It holds 15 reactions and 11 genes.
The model file names no subsystems; reactions are grouped by the subsystem or pathway that their identifiers have in BiGG, VMH, KEGG or MetaCyc, so a group may be only a fragment of its pathway.

reaction | equation | compartment | EC | gene rule | PMID
MPTG: Murein polymerizing transglycosylase | 2 Undecaprenyl-diphospho-N-acetylmuramoyl-(N-acetylglucosamine)-L-ala-D-glu-meso-2,6-diaminopimeloyl-D-ala-D-ala [cytosol] => 2 H+ [cytosol] + Two linked disacharide pentapeptide murein units (uncrosslinked, middle of chain) [periplasm] + 2 Undecaprenyl diphosphate [cytosol] | several | - | AAFOLC_02740 or AAFOLC_04810 or AAFOLC_06170 or AAFOLC_17365 or AAFOLC_20035 or (AAFOLC_03465 and AAFOLC_06170) or (AAFOLC_06170 and AAFOLC_11520) or (AAFOLC_06170 and AAFOLC_20035) or (AAFOLC_03465 and AAFOLC_06170 and AAFOLC_11520) or (AAFOLC_03465 and AAFOLC_06170 and AAFOLC_20035) | -
MCTP1App: Murein crosslinking transpeptidase 1A:(A2pm->D-ala) (periplasm) | Two linked disacharide pentapeptide murein units (uncrosslinked, middle of chain) => D-Alanine + Two disacharide linked murein units, pentapeptide crosslinked tetrapeptide (A2pm->D-ala) (middle of chain) | periplasm | - | - | -
MDDCP1pp: Murein D,D-carboxypeptidase (murein5px4p) (periplasm) | H2O + Two disacharide linked murein units, pentapeptide crosslinked tetrapeptide (A2pm->D-ala) (middle of chain) => D-Alanine + Two disacharide linked murein units, tetrapeptide corsslinked tetrapeptide (A2pm->D-ala) (middle of chain) | periplasm | 3.4.16.4 | AAFOLC_00920 or AAFOLC_13325 or AAFOLC_15385 | -
MLDCP1App: Murein L,D-carboxypeptidase (murein5px4p) (periplasm) | H2O + Two disacharide linked murein units, pentapeptide crosslinked tetrapeptide (A2pm->D-ala) (middle of chain) => D-Alanyl-D-alanine + Two disacharide linked murein units, tripeptide crosslinked tetrapeptide (A2pm->D-ala) (middle of chain) | periplasm | 3.4.17.13 | AAFOLC_01225 | -
MCTP1Bpp: Murein crosslinking transpeptidase 1B:(A2pm->A2pm) (periplasm) | Two linked disacharide pentapeptide murein units (uncrosslinked, middle of chain) => D-Alanyl-D-alanine + Two disacharide linked murein units, pentapeptide corsslinked tripeptide (A2pm->A2pm) (middle of chain) | periplasm | - | AAFOLC_01225 | -
MLDCP3App: Murein L,D-carboxypeptidase (murein5px3p) (periplasm) | H2O + Two disacharide linked murein units, pentapeptide corsslinked tripeptide (A2pm->A2pm) (middle of chain) => D-Alanyl-D-alanine + Two disacharide linked murein units, tripeptide crosslinked tripeptide (A2pm->A2pm) (middle of chain) | periplasm | 3.4.17.13 | AAFOLC_01225 | -
MDDCP3pp: Murein D,D-carboxypeptidase (murein5p5p) (periplasm) | H2O + Two linked disacharide pentapeptide murein units (uncrosslinked, middle of chain) => D-Alanine + Two linked disacharide pentapeptide and tetrapeptide murein units (uncrosslinked, middle of chain) | periplasm | 3.4.16.4 | AAFOLC_00920 or AAFOLC_13325 or AAFOLC_15385 | -
MDDCP4pp: Murein D,D-carboxypeptidase (murein5p4p) (periplasm) | H2O + Two linked disacharide pentapeptide and tetrapeptide murein units (uncrosslinked, middle of chain) => D-Alanine + Two linked disacharide tetrapeptide murein units (uncrosslinked, middle of chain) | periplasm | 3.4.16.4 | AAFOLC_00920 or AAFOLC_13325 or AAFOLC_15385 | -
MLDCP1Bpp: Murein L,D-carboxypeptidase (murein4p4p) (periplasm) | H2O + Two linked disacharide tetrapeptide murein units (uncrosslinked, middle of chain) => D-Alanine + Two linked disacharide tetrapeptide and tripeptide murein units (uncrosslinked, middle of chain) | periplasm | 3.4.17.13 | AAFOLC_01225 | -
MLDCP2Bpp: Murein L,D-carboxypeptidase (murein4p3p) (periplasm) | H2O + Two linked disacharide tetrapeptide and tripeptide murein units (uncrosslinked, middle of chain) => D-Alanine + Two linked disacharide tripeptide murein units (uncrosslinked, middle of chain) | periplasm | 3.4.17.13 | AAFOLC_01225 | -
MLDCP2App: Murein L,D-carboxypeptidase (murein5p5p) (periplasm) | H2O + Two linked disacharide pentapeptide murein units (uncrosslinked, middle of chain) => D-Alanyl-D-alanine + Two linked disacharide pentapeptide and tripeptide murein units (uncrosslinked, middle of chain) | periplasm | 3.4.17.13 | AAFOLC_01225 | -
MDDCP5pp: Murein D,D-carboxypeptidase (murein5p3p) (periplasm) | H2O + Two linked disacharide pentapeptide and tripeptide murein units (uncrosslinked, middle of chain) => D-Alanine + Two linked disacharide tetrapeptide and tripeptide murein units (uncrosslinked, middle of chain) | periplasm | 3.4.16.4 | AAFOLC_00920 or AAFOLC_13325 or AAFOLC_15385 | -
MPTG2: Murein polymerizing transglycosylase 2 (three linked units) | Two linked disacharide pentapeptide murein units (uncrosslinked, middle of chain) [periplasm] + Undecaprenyl-diphospho-N-acetylmuramoyl-(N-acetylglucosamine)-L-ala-D-glu-meso-2,6-diaminopimeloyl-D-ala-D-ala [cytosol] => H+ [cytosol] + Three linked disacharide pentapeptide murein units (uncrosslinked, middle of chain) [periplasm] + Undecaprenyl diphosphate [cytosol] | several | - | AAFOLC_06170 or AAFOLC_20035 or (AAFOLC_03465 and AAFOLC_06170) or (AAFOLC_06170 and AAFOLC_11520) or (AAFOLC_06170 and AAFOLC_20035) or (AAFOLC_03465 and AAFOLC_06170 and AAFOLC_11520) or (AAFOLC_03465 and AAFOLC_06170 and AAFOLC_20035) | -
MCTP2App: Murein crosslinking transpeptidase 1A:(A2pm->D-ala) (periplasm) | Three linked disacharide pentapeptide murein units (uncrosslinked, middle of chain) => 2 D-Alanine + Three disacharide linked murein units (pentapeptide crosslinked tetrapeptide (A2pm->D-ala) tetrapeptide corsslinked tetrapeptide (A2pm->D-ala)) (middle of chain) | periplasm | - | - | -
MDDCP2pp: Murein D,D-carboxypeptidase (murein5px4px4p) (periplasm) | H2O + Three disacharide linked murein units (pentapeptide crosslinked tetrapeptide (A2pm->D-ala) tetrapeptide corsslinked tetrapeptide (A2pm->D-ala)) (middle of chain) => D-Alanine + Three disacharide linked murein units (tetrapeptide crosslinked tetrapeptide (A2pm->D-ala) & tetrapeptide corsslinked tetrapeptide (A2pm->D-ala)) (middle of chain) | periplasm | 3.4.16.4 | AAFOLC_00920 or AAFOLC_13325 or AAFOLC_15385 | -

Genes: AAFOLC_01225, AAFOLC_00920, AAFOLC_13325, AAFOLC_15385, AAFOLC_02740, AAFOLC_04810, AAFOLC_06170, AAFOLC_17365, AAFOLC_20035, AAFOLC_03465, AAFOLC_11520